Path2Models BMID000000140595: Nicotinate and nicotinamide metabolism
Organism: Desulfovibrio vulgaris (strain Miyazaki F / DSM 19637)
15 reactions and 10 genes.
The model assigns no subsystems; reactions are grouped by the KEGG pathway of their KEGG reaction, so a group may be only a fragment of its pathway. Arrows are two-way because the pipeline did not curate directions.

1. L-aspartate:oxygen oxidoreductase, EC 1.4.3.16
   H(+) + hydrogen peroxide + Iminoaspartate <-> dioxygen + L-aspartate(1-)  (intracellular)
   Genes: DvMF_0526 or DvMF_2358
   KEGG R00481

2. L-aspartate:NADP+ oxidoreductase (deaminating), EC 1.4.1.21
   H(+) + H(+) + Iminoaspartate + NADPH <-> L-aspartate(1-) + NADP(+)  (intracellular)
   Genes: DvMF_0526 or DvMF_2358
   KEGG R07407

3. L-aspartate:NAD+ oxidoreductase (deaminating), EC 1.4.1.21
   H(+) + H(+) + NADH(2-) + Iminoaspartate <-> L-aspartate(1-) + NAD(+)  (intracellular)
   Genes: DvMF_0526 or DvMF_2358
   KEGG R07410

4. Deamido-NAD+:L-glutamine amido-ligase (AMP-forming), EC 6.3.1.5, 6.3.5.1
   H2O + ATP + deamido-NAD(2-) + L-glutamine zwitterion <-> H(+) + diphosphate(3-) + AMP + NAD(+) + L-glutamate  (intracellular)
   Genes: DvMF_0449
   KEGG R00257

5. ATP:nicotinamide-nucleotide adenylyltransferase, EC 2.7.7.1, 2.7.7.18
   H(+) + ATP + beta-nicotinamide D-ribonucleotide <-> diphosphate(3-) + NAD(+)  (intracellular)
   Genes: DvMF_0613
   KEGG R00137

6. ATP:NAD+ 2'-phosphotransferase, EC 2.7.1.23
   H(+) + NADP(+) + ADP <-> ATP + NAD(+)  (intracellular)
   Genes: DvMF_0581
   KEGG R00104

7. deamido-NAD+:ammonia ligase (AMP-forming), EC 6.3.1.5, 6.3.5.1
   H(+) + diphosphate(3-) + AMP + NAD(+) <-> NH4(+) + ATP + deamido-NAD(2-)  (intracellular)
   Genes: DvMF_0449
   KEGG R00189

8. ATP:nicotinamide-nucleotide adenylyltransferase, EC 2.7.7.1, 2.7.7.18
   H(+) + nicotinate beta-D-ribonucleotide + ATP <-> diphosphate(3-) + deamido-NAD(2-)  (intracellular)
   Genes: DvMF_0613
   KEGG R03005

9. Nicotinate-nucleotide:pyrophosphate phosphoribosyltransferase (carboxylating), EC 2.4.2.19
   2 H(+) + 5-phosphoribosyl diphosphate + quinolinate(2-) <-> diphosphate(3-) + CO(2) + nicotinate beta-D-ribonucleotide  (intracellular)
   Genes: DvMF_0524
   KEGG R03348

10. Nicotinate D-ribonucleotide phosphohydrolase, EC 3.1.3.5
   nicotinate beta-D-ribonucleotide + H2O <-> beta-D-ribosylnicotinate + phosphate  (intracellular)
   Genes: DvMF_0021 or DvMF_2962
   KEGG R03346

11. Nicotinate D-ribonucleoside:orthophosphate ribosyltransferase, EC 2.4.2.1
   H(+) + nicotinate + alpha-D-ribose 1-phosphate(2-) <-> beta-D-ribosylnicotinate + phosphate  (intracellular)
   Genes: DvMF_0821
   KEGG R02295

12. NADPH:NAD+ oxidoreductase, EC 1.6.1.1, 1.6.1.2
   NADPH + NAD(+) <-> NADH(2-) + NADP(+)  (intracellular)
   Genes: DvMF_0581
   KEGG R00112

13. glycerone phosphate:iminosuccinate alkyltransferase (cyclizing), EC 2.5.1.72
   Iminoaspartate + glycerone phosphate <-> 2 H2O + quinolinate(2-) + phosphate  (intracellular)
   Genes: DvMF_0525
   KEGG R04292

14. Nicotinamide ribonucleotide phosphohydrolase, EC 3.1.3.5
   H2O + beta-nicotinamide D-ribonucleotide <-> beta-nicotinamide D-riboside + phosphate  (intracellular)
   Genes: DvMF_0021 or DvMF_2962
   KEGG R02323

15. N-Ribosylnicotinamide:orthophosphate ribosyltransferase, EC 2.4.2.1
   H(+) + nicotinamide + alpha-D-ribose 1-phosphate(2-) <-> beta-nicotinamide D-riboside + phosphate  (intracellular)
   Genes: DvMF_0821
   KEGG R02294